Cardiolipin Biosynthesis CL(i-13:0/i-15:0/i-21:0/23:0) (PW598587)

Organism: Bos taurus
Category: Metabolic
Propagated by homology from PW449529

Description:
Cardiolipin (CL) is an important component of the inner mitochondrial membrane where it constitutes about 20% of the total lipid composition. It is essential for the optimal function of numerous enzymes that are involved in mitochondrial energy metabolism (Wikipedia). Cardiolipin biosynthesis occurs mainly in the mitochondria, but there also exists an alternative synthesis route for CDP-diacylglycerol that takes place in the endoplasmic reticulum. This second route may supplement this pathway. All membrane-localized enzymes are coloured dark green in the image. First, dihydroxyacetone phosphate (or glycerone phosphate) from glycolysis is used by the cytosolic enzyme glycerol-3-phosphate dehydrogenase [NAD(+)] to synthesize sn-glycerol 3-phosphate. Second, the mitochondrial outer membrane enzyme glycerol-3-phosphate acyltransferase esterifies an acyl-group to the sn-1 position of sn-glycerol 3-phosphate to form 1-acyl-sn-glycerol 3-phosphate (lysophosphatidic acid or LPA). Third, the enzyme 1-acyl-sn-glycerol-3-phosphate acyltransferase converts LPA into phosphatidic acid (PA or 1,2-diacyl-sn-glycerol 3-phosphate) by esterifying an acyl-group to the sn-2 position of the glycerol backbone. PA is then transferred to the inner mitochondrial membrane to continue cardiolipin synthesis. Fourth, magnesium-dependent phosphatidate cytidylyltransferase catalyzes the conversion of PA into CDP-diacylglycerol. Fifth, CDP-diacylglycerol--glycerol-3-phosphate 3-phosphatidyltransferase synthesizes phosphatidylglycerophosphate (PGP). Sixth, phosphatidylglycerophosphatase and protein-tyrosine phosphatase dephosphorylates PGP to form phosphatidylglycerol (PG). Last, cardiolipin synthase catalyzes the synthesis of cardiolipin by transferring a phosphatidyl group from a second CDP-diacylglycerol to PG. It requires a divalent metal cation cofactor.

Proteins:
Glycerol-3-phosphate dehydrogenase [NAD(+)], cytoplasmic (GPD1, Q5EA88); Glycerol-3-phosphate dehydrogenase [NAD(+)], cytoplasmic (GPD1, Q2HJE6); Phosphatidate cytidylyltransferase 2 (CDS2, A0JNC1); CDP-diacylglycerol--glycerol-3-phosphate 3-phosphatidyltransferase, mitochondrial (PGS1, Q2KJ28); Glycerol-3-phosphate acyltransferase; 1-Acyl-sn-glycerol-3-phosphate acyltransferase epsilon; Phosphatidylglycerophosphatase and protein-tyrosine phosphatase 1; Cardiolipin synthase

Genes in the diagram:
GPAM, AGPAT4, PTPMT1, CRLS1

Metabolites:
CDP-DG(i-13:0/i-15:0); Coenzyme A; Cytidine monophosphate; Cytidine triphosphate; Dihydroxyacetone phosphate; Glycerol 3-phosphate; Hydrogen Ion; Isopentadecanoyl-CoA; Isotridecanoyl-CoA; LysoPA(i-13:0/0:0); NAD; NADH; PA(i-13:0/i-15:0); PG(16:0/16:0); PGP(i-13:0/i-15:0); Phosphate; Pyrophosphate; Water

Reactions among these elements:
1. Dihydroxyacetone phosphate + NADH => Glycerol 3-phosphate + NAD; catalyst: Glycerol-3-phosphate dehydrogenase [NAD(+)], cytoplasmic (GPD1)
2. Isotridecanoyl-CoA + Glycerol 3-phosphate => Coenzyme A + LysoPA(i-13:0/0:0); catalyst: Glycerol-3-phosphate acyltransferase
3. LysoPA(i-13:0/0:0) + Isopentadecanoyl-CoA => PA(i-13:0/i-15:0) + Coenzyme A; catalyst: 1-Acyl-sn-glycerol-3-phosphate acyltransferase epsilon
4. Cytidine triphosphate + PA(i-13:0/i-15:0) => Pyrophosphate + CDP-DG(i-13:0/i-15:0); catalyst: Phosphatidate cytidylyltransferase 2
5. CDP-DG(i-13:0/i-15:0) + Glycerol 3-phosphate => PGP(i-13:0/i-15:0) + Cytidine monophosphate; catalyst: CDP-diacylglycerol--glycerol-3-phosphate 3-phosphatidyltransferase, mitochondrial